One subsystem of AGORA2 Streptococcus pneumoniae GA41317, a genome-scale metabolic model of Streptococcus pneumoniae GA41317, version 2.01: 20 reactions and 9 genes.

1. Amylomaltase (maltotriose), EC 2.4.1.25
   Maltose + maltotriose => D-glucose + Maltotetraose  (cytosol)
   Genes: SPAR69_RS13420

2. beta-glucosidase (methyl-alpha-D-glucoside), EC 3.2.1.21
   Water + alpha-Methyl-D-glucoside <=> D-glucose + methanol  (cytosol)
   Genes: SPAR69_RS04840 or SPAR69_RS12865

3. beta-glucosidase, EC 3.2.1.21
   Water + beta-Methylglucoside <=> D-glucose + methanol  (cytosol)
   Genes: SPAR69_RS04840 or SPAR69_RS12865

4. Amylomaltase (maltotetraose), EC 2.4.1.25
   Maltose + Maltotetraose => D-glucose + maltopentaose  (cytosol)
   Genes: SPAR69_RS13420

5. Amylomaltase (maltopentaose), EC 2.4.1.25
   Maltose + maltopentaose => D-glucose + Maltohexaose  (cytosol)
   Genes: SPAR69_RS13420

6. Amylomaltase (maltohexaose), EC 2.4.1.25
   Maltose + Maltohexaose => D-glucose + maltoheptaose  (cytosol)
   Genes: SPAR69_RS13420

7. Maltodextrin phosphorylase (maltoheptaose), EC 2.4.1.1
   maltoheptaose + hydrogenphosphate <=> D-Glucose 1-phosphate + Maltohexaose  (cytosol)
   Genes: SPAR69_RS13415

8. Maltodextrin phosphorylase (maltopentaose), EC 2.4.1.1
   maltopentaose + hydrogenphosphate <=> D-Glucose 1-phosphate + Maltotetraose  (cytosol)
   Genes: SPAR69_RS13415

9. Maltodextrin phosphorylase (maltohexaose), EC 2.4.1.1
   Maltohexaose + hydrogenphosphate <=> D-Glucose 1-phosphate + maltopentaose  (cytosol)
   Genes: SPAR69_RS13415

10. Alpha-Amylase, Extracellular (Glygn2 -> Glygn4)
   glycogen, structure 2 (glycogenin-1,6-{7[1,4-Glc], 4[1,4-Glc]}) + 8 Water => 8 D-glucose + glycogen, structure 4 (glycogenin-1,6-{2[1,4-Glc], [1,4-Glc]})  (extracellular space)

11. Oligo-1, 6-Glucosidase (Glygn4 -> Glygn5), Extracellular
   glycogen, structure 4 (glycogenin-1,6-{2[1,4-Glc], [1,4-Glc]}) + Water => D-glucose + glycogen, structure 5 (glycogenin-2[1,4-Glc])  (extracellular space)

12. Glucoamylase, Extracellular (Glygn5 -> Malt)
   glycogen, structure 5 (glycogenin-2[1,4-Glc]) + Water => Tyr-194 of apo-glycogenin protein (primer for glycogen synthesis) + Maltose  (extracellular space)

13. 1,4-beta-D-Glucan glucohydrolase, EC 3.2.1.21
   cellobiose + Water => 2 D-glucose  (cytosol)
   Genes: SPAR69_RS04840 or SPAR69_RS12865

14. beta-fructofuranosidase, EC 3.2.1.26
   Water + Sucrose 6-phosphate => D-Fructose + D-Glucose 6-phosphate  (cytosol)

15. glycogen synthase (ADPGlc), EC 2.4.1.21
   ADP alpha-D-glucoside(2-) => ADP + Glycogen + proton  (cytosol)
   Genes: SPAR69_RS08250

16. glycogen phosphorylase
   Glycogen + hydrogenphosphate => D-Glucose 1-phosphate  (cytosol)
   Genes: SPAR69_RS13415

17. Alpha-Glucosidase, EC 3.2.1.20
   Water + Maltose => 2 D-glucose  (cytosol)
   Genes: SPAR69_RS14430 or SPAR69_RS14425

18. maltose-6-phosphate hydrolase, EC 3.2.1.122
   Water + Maltose 6-phosphate => D-Glucose 6-phosphate + D-glucose  (cytosol)

19. maltose O-acetyltransferase, EC 2.3.1.79
   Acetyl-CoA + Maltose <=> Acetyl-maltose + Coenzyme A  (cytosol)
   Genes: SPAR69_RS03955

20. trehalose-6-phosphate hydrolase, EC 3.2.1.93
   Water + alpha,alpha-Trehalose 6-phosphate => D-Glucose 6-phosphate + D-glucose  (cytosol)
   Genes: SPAR69_RS12080

Genes: SPAR69_RS13420, SPAR69_RS04840, SPAR69_RS12865, SPAR69_RS13415, SPAR69_RS08250, SPAR69_RS14430, SPAR69_RS14425, SPAR69_RS03955, SPAR69_RS12080

Subsystem: Starch and sucrose metabolism